Cardiolipin Biosynthesis CL(12:0(3-OH)/10:0(3-OH)/12:0(3-OH)/10:0(3-OH)) (SMP0669035)

Organism: Escherichia coli (strain ATCC 8739 / DSM 1576 / Crooks)
Category: Metabolite Pathway / Metabolic
Propagated by homology from SMP0641364

Description
Phospholipids are membrane components in E. coli. The major phospholipids of E. coli are phosphatidylethanolamine, phosphatidylglycerol, and cardiolipin. All phospholipids contain sn-glycerol-3-phosphate esterified with fatty acids at the sn-1 and sn-2 positions. The reaction starts from a glycerone phosphate (dihydroxyacetone phosphate) produced in glycolysis. The glycerone phosphate is transformed into an sn-glycerol 3-phosphate (glycerol 3 phosphate) by NADPH-driven glycerol-3-phosphate dehydrogenase. sn-Glycerol 3-phosphate is transformed to a 1-acyl-sn-glycerol 3-phosphate (lysophosphatidic acid). This can be achieved by an sn-glycerol-3-phosphate acyltransferase that interacts either with a long-chain acyl-CoA or with an acyl-[acp]. The 1-acyl-sn-glycerol 3-phosphate is transformed into a 1,2-diacyl-sn-glycerol 3-phosphate (phosphatidic acid) through a 1-acylglycerol-3-phosphate O-acyltransferase. This compound is then converted into a CPD-diacylglycerol through a CTP phosphatidate cytididyltransferase. CPD-diacylglycerol can be transformed either into an L-1-phosphatidylserine or an L-1-phosphatidylglycerol-phosphate through a phosphatidylserine synthase or a phosphatidylglycerophosphate synthase, respectively. The L-1-phosphatidylserine transforms into L-1-phosphatidylethanolamine through a phosphatidylserine decarboxylase. On the other hand, L-1-phosphatidylglycerol-phosphate gets transformed into an L-1-phosphatidyl-glycerol through a phosphatidylglycerophosphatase. These 2 products combine to produce a cardiolipin and an ethanolamine. The L-1 phosphatidyl-glycerol can also interact with cardiolipin synthase resulting in a glycerol and a cardiolipin.

References
PMID 8041620, PMID 9278503, PMID 16738553, PMID 10074094, PMID 6251087, PMID 6997313, PMID 1557036, PMID 2995358, PMID 2002065, PMID 9205837, PMID 3042771, PMID 7610040, PMID 2846511, PMID 8940025, PMID 9097039, PMID 2846510, PMID 8905232